Glutamate metabolism in Escherichia coli KTE95
Subsystem of AGORA2 Escherichia coli KTE95, a genome-scale metabolic model of Escherichia coli KTE95, version 2.01. It holds 11 reactions and 24 genes.

1. D-Glutamate hydro-lyase (cyclizing) (GLUHL)
   D-Glutamate <=> 5-Oxo-D-proline + H2O  (cytosol)
   Genes: WGY_RS09405

2. glutamate racemase (GLUR), EC 5.1.1.3
   D-Glutamate <=> L-glutamate  (cytosol)
   Genes: (WGY_RS02345 or WP_001545097.1) or (WP_001160654.1 or WGY_RS03125)
   MetaNetX MNXR31606

3. 4-aminobutyrate transaminase (ABTAr), EC 2.6.1.19
   4-Aminobutanoate + 2-Oxoglutarate <=> L-glutamate + Succinic semialdehyde  (cytosol)
   Genes: WGY_RS16170 or WGY_RS08915
   MetaNetX MNXR30569

4. ATP:L-glutamate 1-phosphotransferase (G1PT)
   ATP + L-glutamate + H+ <=> ADP + L-Glutamyl 1-phosphate  (cytosol)
   Genes: WP_000111269.1 or WGY_RS07750

5. Glutamine Synthetase (GLNS), EC 6.3.1.2
   ATP + L-glutamate + Ammonium => ADP + L-glutamine + H+ + phosphate  (cytosol)
   Genes: WP_001271717.1 or WGY_RS02845
   Rhea 16172; KEGG R00253; MetaNetX MNXR100024

6. glutaminase (GLUN), EC 1.4.1.13, 1.4.7.1, 3.5.1.2, 3.5.1.38, 4.3.3.6, 6.3.4.2, 6.3.5.2, 6.3.5.4, 6.3.5.5
   L-glutamine + H2O => L-glutamate + Ammonium  (cytosol)
   Genes: WGY_RS14945 or WP_000883024.1 or WP_000257423.1 or WGY_RS20815
   Rhea 15892; KEGG R00256; MetaNetX MNXR100030

7. Glutamate Decarboxylase (GLUDC), EC 4.1.1.15
   L-glutamate + H+ => 4-Aminobutanoate + CO2  (cytosol)
   Genes: (WGY_RS15505 or WGY_RS04710) or (WP_001295380.1 or WP_000978644.1)
   Rhea 17788; KEGG R00261; MetaNetX MNXR95942

8. glutamate dehydrogenase (NADP) (GLUDy), EC 1.4.1.4
   L-glutamate + H2O + NADP+ <=> 2-Oxoglutarate + H+ + NADPH + Ammonium  (cytosol)
   Genes: WGY_RS13940
   MetaNetX MNXR82980

9. L-Glutamate:NADP+ oxidoreductase (transaminating) (GLUOX), EC 1.4.1.13
   2 L-glutamate + NADP+ <=> 2-Oxoglutarate + L-glutamine + H+ + NADPH  (cytosol)
   Genes: WGY_RS06160 and (WGY_RS09135 or WGY_RS06155)
   MetaNetX MNXR31609

10. 1-pyrroline-5-carboxylate dehydrogenase (P5CD), EC 1.5.1.12
   1-Pyrroline-5-carboxylate + 2 H2O + NAD+ => L-glutamate + H+ + NADH  (cytosol)
   Genes: WGY_RS17720
   MetaNetX MNXR69619

11. 1-pyrroline-5-carboxylate dehydrogenase (PUTA3), EC 1.5.1.12
   L-Glutamate 5-semialdehyde + H2O + NAD+ => L-glutamate + 2 H+ + NADH  (cytosol)
   Genes: WGY_RS17720
   MetaNetX MNXR32297